Aminoacyl-tRNA biosynthesis in Methanohalophilus mahii (strain ATCC 35705 / DSM 5219 / SLP)
Subsystem of Path2Models BMID000000140339, a genome-scale metabolic model of Methanohalophilus mahii (strain ATCC 35705 / DSM 5219 / SLP). It holds 28 reactions and 48 genes.
The model assigns no subsystems; reactions are grouped by the KEGG pathway of their KEGG reaction, so a group may be only a fragment of its pathway. Arrows are two-way because the pipeline did not curate directions.

1. L-Cysteine:tRNA(Cys) ligase (AMP-forming), EC 6.1.1.16
   H(+) + ATP + L-cysteine zwitterion + tRNA(Cys) ⇌ diphosphate(3-) + AMP + L-cysteinyl-tRNA(Cys)  (intracellular)
   Genes: cysS [Mmah_1075] or MetaCyc_GHP5_1112_MONOMER

2. O-phospho-L-seryl-tRNACys:hydrogen sulfide 2-aminopropanoate transferase, EC 2.5.1.73
   hydrogen sulfide + O-Phosphoseryl-tRNA(Cys) ⇌ phosphate + L-cysteinyl-tRNA(Cys)  (intracellular)
   Genes: pscS [Mmah_0384] or pscS [Mmah_0699] or pscS [Mmah_1745]

3. L-glutamate:tRNA(Glu) ligase (AMP-forming), EC 6.1.1.17, 6.1.1.24
   ATP + L-glutamate + tRNA(Glu) ⇌ diphosphate(3-) + AMP + L-glutamyl-tRNA(Glu)  (intracellular)
   Genes: MMAH_RS07285 [Mmah_1467] or MetaCyc_GHP5_1510_MONOMER

4. Glu-tRNA(Gln):L-glutamine amido-ligase(ADP-forming), EC 6.3.5.7
   H2O + ATP + L-glutamine zwitterion + L-glutamyl-tRNA(Glu) ⇌ 2 H(+) + ADP + L-glutamate + Gln-tRNA(Gln) + phosphate  (intracellular)
   Genes: gatE [Mmah_0957] or gatD [Mmah_1396] or gatB [Mmah_1964] or gatA [Mmah_1965] or gatC [Mmah_1966] or MetaCyc_GHP5_1439_MONOMER or MetaCyc_GHP5_992_MONOMER

5. L-Glutamine:tRNA(Gln) ligase (AMP-forming), EC 6.1.1.18
   H(+) + diphosphate(3-) + AMP + Gln-tRNA(Gln) ⇌ ATP + L-glutamine zwitterion + tRNA(Gln)  (intracellular)
   Genes: MetaCyc_GHP5_1510_MONOMER

6. Asp-tRNA(Asn):L-glutamine amido-ligase (ADP-forming), EC 6.3.5.6
   H2O + ATP + L-glutamine zwitterion + L-aspartyl-tRNA(Asn) ⇌ 2 H(+) + ADP + L-glutamate + Asn-tRNA(Asn) + phosphate  (intracellular)
   Genes: gatB [Mmah_1964] or gatA [Mmah_1965] or gatC [Mmah_1966] or MetaCyc_GHP5_1439_MONOMER

7. L-Asparagine:tRNA(Asn) ligase (AMP-forming), EC 6.1.1.22
   H(+) + diphosphate(3-) + AMP + Asn-tRNA(Asn) ⇌ L-asparagine zwitterion + ATP + tRNA(Asn)  (intracellular)

8. L-Aspartate:tRNAAsp ligase (AMP-forming), EC 6.1.1.-, 6.1.1.23
   ATP + L-aspartate(1-) + tRNA(Asn) ⇌ diphosphate(3-) + AMP + L-aspartyl-tRNA(Asn)  (intracellular)
   Genes: MetaCyc_GHP5_883_MONOMER

9. L-Aspartate:tRNA(Asp) ligase (AMP-forming), EC 6.1.1.12, 6.1.1.23
   ATP + L-aspartate(1-) + tRNA(Asp) ⇌ diphosphate(3-) + AMP + L-aspartyl-tRNA(Asn)  (intracellular)
   Genes: aspS [Mmah_0849] or MetaCyc_GHP5_883_MONOMER

10. L-Isoleucine:tRNA(Ile) ligase (AMP-forming), EC 6.1.1.5
   H(+) + diphosphate(3-) + AMP + L-isoleucyl-tRNA(Ile) ⇌ L-isoleucine zwitterion + ATP + tRNA(Ile)  (intracellular)
   Genes: ileS [Mmah_0782] or MetaCyc_GHP5_813_MONOMER

11. L-Histidine:tRNA(His) ligase (AMP-forming), EC 6.1.1.21
   H(+) + diphosphate(3-) + AMP + L-histidyl-tRNA(His) ⇌ L-histidine zwitterion + ATP + tRNA(His)  (intracellular)
   Genes: hisS [Mmah_1484] or MetaCyc_GHP5_1527_MONOMER

12. L-Phenylalanine:tRNA(Ala) ligase (AMP-forming), EC 6.1.1.20
   H(+) + diphosphate(3-) + AMP + L-phenylalanyl-tRNA(Phe) ⇌ ATP + tRNA(Phe) + L-phenylalanine  (intracellular)
   Genes: pheT [Mmah_1326] or pheS [Mmah_1736] or MetaCyc_GHP5_1368_MONOMER or MetaCyc_GHP5_1788_MONOMER

13. L-Arginine:tRNA(Arg) ligase (AMP-forming), EC 6.1.1.19
   2 H(+) + diphosphate(3-) + AMP + Arg-tRNA(Arg) ⇌ ATP + L-argininium(1+) + tRNA(Arg)  (intracellular)
   Genes: argS [Mmah_0006] or MetaCyc_GHP5_6_MONOMER

14. glycine:tRNA(Gly) ligase (AMP-forming), EC 6.1.1.14
   H(+) + diphosphate(3-) + AMP + glycyl-tRNA(Gly) ⇌ glycine + ATP + tRNA(Gly)  (intracellular)
   Genes: glyS [Mmah_0690] or MetaCyc_GHP5_715_MONOMER

15. L-Serine:tRNA(Ser) ligase (AMP-forming), EC 6.1.1.11
   H(+) + diphosphate(3-) + AMP + L-seryl-tRNA(Ser) ⇌ ATP + L-serine + tRNA(Ser)  (intracellular)
   Genes: MMAH_RS07295 [Mmah_1469] or MetaCyc_GHP5_1512_MONOMER

16. L-serine:tRNASec ligase (AMP-forming), EC 6.1.1.11
   H(+) + ATP + L-serine + tRNA(Sec) ⇌ diphosphate(3-) + AMP + L-seryl-tRNA(Sec)  (intracellular)
   Genes: MMAH_RS07295 [Mmah_1469] or MetaCyc_GHP5_1512_MONOMER

17. L-Methionine:tRNAMet ligase (AMP-forming), EC 6.1.1.10
   H(+) + diphosphate(3-) + AMP + Met-tRNA(Met) ⇌ ATP + L-methionine zwitterion + tRNA(Met)  (intracellular)
   Genes: metG [Mmah_0169] or MetaCyc_GHP5_169_MONOMER

18. L-Valine:tRNAVal ligase (AMP-forming), EC 6.1.1.9
   H(+) + diphosphate(3-) + AMP + L-valyl-tRNA(Val) ⇌ L-valine zwitterion + ATP + tRNA(Val)  (intracellular)
   Genes: MMAH_RS01810 [Mmah_0367] or MetaCyc_GHP5_370_MONOMER

19. L-Alanine:tRNA(Ala) ligase (AMP-forming), EC 6.1.1.7
   H(+) + diphosphate(3-) + AMP + Ala-tRNA(Ala) ⇌ ATP + L-alanine zwitterion + tRNA(Ala)  (intracellular)
   Genes: alaS [Mmah_0370] or MetaCyc_GHP5_373_MONOMER

20. L-Lysine:tRNALys ligase (AMP-forming), EC 6.1.1.6
   H(+) + ATP + L-lysinium(1+) + MNXM95609 ⇌ diphosphate(3-) + AMP + L-lysyl-tRNA(Lys)  (intracellular)
   Genes: lysS [Mmah_1891] or MetaCyc_GHP5_1948_MONOMER

21. L-Leucine:tRNA(Leu) ligase (AMP-forming), EC 6.1.1.4
   H(+) + diphosphate(3-) + AMP + Leu-tRNA(Leu) ⇌ L-leucine zwitterion + ATP + tRNA(Leu)  (intracellular)
   Genes: leuS [Mmah_1661] or MetaCyc_GHP5_1711_MONOMER

22. L-Threonine:tRNA(Thr) ligase (AMP-forming), EC 6.1.1.3
   H(+) + diphosphate(3-) + AMP + L-threonyl-tRNA(Thr) ⇌ L-threonine zwitterion + ATP + tRNA(Thr)  (intracellular)
   Genes: MMAH_RS08120 [Mmah_1630]

23. L-Tryptophan -tRNA(Trp) ligase (AMP-forming), EC 6.1.1.2
   H(+) + diphosphate(3-) + AMP + L-tryptophyl-tRNA(Trp) ⇌ ATP + tRNA(Trp) + L-tryptophan zwitterion  (intracellular)
   Genes: MMAH_RS08645 [Mmah_1735] or MetaCyc_GHP5_1787_MONOMER

24. L-Tyrosine:tRNA(Tyr) ligase (AMP-forming), EC 6.1.1.1
   H(+) + diphosphate(3-) + AMP + L-tyrosyl-tRNA(Tyr) ⇌ ATP + L-tyrosine zwitterion + tRNA(Tyr)  (intracellular)
   Genes: MMAH_RS08785 [Mmah_1762] or MetaCyc_GHP5_1815_MONOMER

25. L-proline:tRNA(Pro) ligase (AMP-forming), EC 6.1.1.15
   H(+) + diphosphate(3-) + AMP + L-prolyl-tRNA(Pro) ⇌ L-proline + ATP + tRNA(Pro)  (intracellular)
   Genes: proS [Mmah_0787] or MetaCyc_GHP5_818_MONOMER

26. O-phospho-L-serine:tRNA(Cys) ligase (AMP-forming), EC 6.1.1.27
   ATP + O-phospho-L-serine + tRNA(Cys) ⇌ diphosphate(3-) + AMP + O-Phosphoseryl-tRNA(Cys)  (intracellular)
   Genes: sepS [Mmah_0685]

27. L-pyrrolysine:tRNA(Pyl) ligase (AMP-forming), EC 6.1.1.26
   ATP + L-pyrrolysine + tRNA(Pyl) ⇌ diphosphate(3-) + AMP + L-pyrrolysyl-tRNA(Pyl)  (intracellular)
   Genes: pylSc [Mmah_0283] or MetaCyc_GHP5_284_MONOMER

28. L-Glutamate:tRNA(Gln) ligase (AMP-forming), EC 6.1.1.24
   H(+) + ATP + tRNA(Gln) + L-glutamate ⇌ diphosphate(3-) + AMP + L-glutamyl-tRNA(Glu)  (intracellular)